GCA_013009555.1 (dienerlab/2026_strain_course): PWY-8279
Organism: an organism or community that the file does not name
113 reactions and 12 genes.

reaction | equation | compartment | EC | gene rule | PMID
Butanoate:CoA ligase (AMP-forming) | ATP + CoA + Butyrate -> H+ + AMP + PPi + Butyryl-CoA | cytosol | 6.2.1.2, 6.2.1.3 | CP046176_1_1600 or CP046176_1_345 | -
Palmitate:CoA ligase (AMP-forming) | ATP + CoA + Palmitate -> H+ + AMP + PPi + Palmitoyl-CoA | cytosol | 6.2.1.2, 6.2.1.3 | CP046176_1_1600 or CP046176_1_345 | -
FACOAL140(ISO) | ATP + CoA + fa1 -> AMP + PPi + fa1coa | cytosol | 6.2.1.2, 6.2.1.3 | CP046176_1_1600 or CP046176_1_345 | -
FACOAL150(anteiso) | ATP + CoA + fa4 -> AMP + PPi + fa4coa | cytosol | 6.2.1.2, 6.2.1.3 | CP046176_1_1600 or CP046176_1_345 | -
FACOAL150(ISO) | ATP + CoA + fa3 -> AMP + PPi + fa3coa | cytosol | 6.2.1.2, 6.2.1.3 | CP046176_1_1600 or CP046176_1_345 | -
FACOAL160(ISO) | ATP + CoA + fa6 -> AMP + PPi + fa6coa | cytosol | 6.2.1.2, 6.2.1.3 | CP046176_1_1600 or CP046176_1_345 | -
FACOAL170(anteiso) | ATP + CoA + fa12 -> AMP + PPi + fa12coa | cytosol | 6.2.1.2, 6.2.1.3 | CP046176_1_1600 or CP046176_1_345 | -
FACOAL170(ISO) | ATP + CoA + fa11 -> AMP + PPi + fa11coa | cytosol | 6.2.1.2, 6.2.1.3 | CP046176_1_1600 or CP046176_1_345 | -
(3R)-3-Hydroxybutanoyl-[acyl-carrier-protein] hydro-lyase | (R)-3-Hydroxybutanoyl-[acyl-carrier protein] -> H2O + But-2-enoyl-[acyl-carrier protein] | cytosol | 4.2.1.59 | CP046176_1_3335 | -
Butyryl-[acyl-carrier protein]:malonyl-CoA C-acyltransferase(decarboxylating, oxoacyl- and enoyl-reducing and thioester-hydrolysing) | H+ + NADPH + But-2-enoyl-[acyl-carrier protein] -> NADP + Butyryl-ACP | cytosol | 1.3.1.10, 1.3.1.104, 1.3.1.39 | CP046176_1_1691 | -
butyryl-[acyl-carrier protein]:malonyl-[acyl-carrier-protein] C-acyltransferase (decarboxylating) | H+ + Butyryl-ACP + Malonyl-acyl-carrierprotein- -> CO2 + 3-Oxohexanoyl-[acp] + ACP | cytosol | 2.3.1.85, 2.3.1.86 | CP046176_1_1600 or CP046176_1_345 or CP046176_1_3685 or CP046176_1_4310 or CP046176_1_4318 or CP046176_1_4351 | -
(3R)-3-Hydroxyhexanoyl-[acyl-carrier-protein]:NADP+ oxidoreductase | NADP + D-3-Hydroxyhexanoyl-[acp] <-> H+ + NADPH + 3-Oxohexanoyl-[acp] | cytosol | 2.3.1.85, 2.3.1.86 | CP046176_1_1600 or CP046176_1_345 or CP046176_1_3640 or CP046176_1_4309 | -
3-hydroxyacyl-[acyl-carrier-protein] dehydratase (n-C4:0) | (R)-3-Hydroxyacyl-[acyl-carrier protein] <-> H2O + But-2-enoyl-[acyl-carrier protein] | cytosol | 4.2.1.59 | CP046176_1_3335 | -
(3R)-3-Hydroxybutanoyl-[acyl-carrier-protein] hydro-lyase | D-3-Hydroxyhexanoyl-[acp] <-> H2O + (2E)-Hexenoyl-[acp] | cytosol | 2.3.1.85, 2.3.1.86 | CP046176_1_1600 or CP046176_1_3335 or CP046176_1_345 | -
Hexanoyl-[acyl-carrier protein]:oxoacyl- and enoyl-reducing and thioester-hydrolysing) | H+ + NADPH + (2E)-Hexenoyl-[acp] -> NADP + Hexanoyl-ACP | cytosol | 2.3.1.85, 2.3.1.86 | CP046176_1_1600 or CP046176_1_1691 or CP046176_1_345 | -
hexanoyl-[acyl-carrier protein]:malonyl-[acyl-carrier-protein] C-acyltransferase (decarboxylating) | H+ + Hexanoyl-ACP + Malonyl-acyl-carrierprotein- -> CO2 + 3-oxooctanoyl-acp + ACP | cytosol | 2.3.1.85, 2.3.1.86 | CP046176_1_1600 or CP046176_1_345 or CP046176_1_3685 or CP046176_1_4310 or CP046176_1_4318 or CP046176_1_4351 | -
(3R)-3-Hydroxyoctanoyl-[acyl-carrier-protein]:NADP+ oxidoreductase | NADP + (R)-3-Hydroxyoctanoyl-[acyl-carrier protein] <-> H+ + NADPH + 3-oxooctanoyl-acp | cytosol | 2.3.1.85, 2.3.1.86 | CP046176_1_1600 or CP046176_1_345 or CP046176_1_3640 or CP046176_1_4309 | -
(3R)-3-Hydroxypalmitoyl-[acyl-carrier-protein] hydro-lyase | R-3-hydroxypalmitoyl-acyl-carrierprotein- <-> H2O + (2E)-Hexadecenoyl-[acp] | cytosol | 2.3.1.85, 2.3.1.86 | CP046176_1_1600 or CP046176_1_3335 or CP046176_1_345 | -
Hexadecanoyl-[acyl-carrier protein:malonyl-CoA C-acyltransferase(decarboxylating, oxoacyl- and enoyl-reducing and thioester-hydrolysing) | H+ + NADPH + (2E)-Hexadecenoyl-[acp] -> NADP + hexadecanoyl-acp | cytosol | 2.3.1.85, 2.3.1.86 | CP046176_1_1600 or CP046176_1_1691 or CP046176_1_345 | -
trans hexadecenoyl-[acp] reductase (NADPH, B-specific) | H+ + NADPH + (2E)-Hexadecenoyl-[acp] <-> NADP + Palmitoyl-ACP | cytosol | 1.3.1.10, 1.3.1.104, 1.3.1.39 | CP046176_1_1691 | -
3-oxoacyl-[acyl-carrier-protein] synthase (n-C18:0) | H+ + Malonyl-acyl-carrierprotein- + Palmitoyl-ACP -> CO2 + ACP + 3-Oxooctadecanoyl-[acyl-carrier protein] | cytosol | 2.3.1.179, 2.3.1.41 | CP046176_1_4310 or CP046176_1_4318 or CP046176_1_4351 | -
3-oxoacyl-[acyl-carrier-protein] reductase (n-C18:0) | H+ + NADPH + 3-Oxooctadecanoyl-[acyl-carrier protein] <-> NADP + R-3-Hydroxyoctadecanoyl-acyl-carrierprotein- | cytosol | 1.1.1.100 | CP046176_1_3640 or CP046176_1_4309 | -
3-hydroxyacyl-[acyl-carrier-protein] dehydratase (n-C18:0) | R-3-Hydroxyoctadecanoyl-acyl-carrierprotein- -> H2O + trans-octadec-2-enoyl-[acyl-carrier protein] | cytosol | 4.2.1.59 | CP046176_1_3335 | -
(3R)-3-Hydroxybutanoyl-[acyl-carrier-protein] hydro-lyase | (R)-3-Hydroxyoctanoyl-[acyl-carrier protein] -> H2O + (2E)-Octenoyl-[acp] | cytosol | 2.3.1.85, 2.3.1.86 | CP046176_1_1600 or CP046176_1_3335 or CP046176_1_345 | -
Octanoyl-[acyl-carrier protein]:malonyl-CoA C-acyltransferase(decarboxylating, oxoacyl- and enoyl-reducing and thioester-hydrolysing) | H+ + NADPH + (2E)-Octenoyl-[acp] -> NADP + Octanoyl-ACP | cytosol | 2.3.1.85, 2.3.1.86 | CP046176_1_1600 or CP046176_1_1691 or CP046176_1_345 | -
Octanoyl-[acyl-carrier protein]:malonyl-[acyl-carrier-protein] C-acyltransferase (decarboxylating) | H+ + Octanoyl-ACP + Malonyl-acyl-carrierprotein- -> CO2 + 3-oxodecanoyl-acp + ACP | cytosol | 2.3.1.85, 2.3.1.86 | CP046176_1_1600 or CP046176_1_345 or CP046176_1_3685 or CP046176_1_4310 or CP046176_1_4318 or CP046176_1_4351 | -
(3R)-3-Hydroxydecanoyl-[acyl-carrier-protein]:NADP+ oxidoreductase | H+ + NADPH + 3-oxodecanoyl-acp -> NADP + (R)-3-Hydroxydecanoyl-[acyl-carrier protein] | cytosol | 2.3.1.85, 2.3.1.86 | CP046176_1_1600 or CP046176_1_345 or CP046176_1_3640 or CP046176_1_4309 | -
(3R)-3-Hydroxybutanoyl-[acyl-carrier-protein] hydro-lyase | (R)-3-Hydroxydecanoyl-[acyl-carrier protein] <-> H2O + (2E)-Decenoyl-[acp] | cytosol | 2.3.1.85, 2.3.1.86 | CP046176_1_1600 or CP046176_1_3335 or CP046176_1_345 | -
Decanoyl-[acyl-carrier protein]:malonyl-CoA C-acyltransferase(decarboxylating, oxoacyl- and enoyl-reducing and thioester-hydrolysing) | H+ + NADPH + (2E)-Decenoyl-[acp] -> NADP + Decanoyl-ACP | cytosol | 2.3.1.85, 2.3.1.86 | CP046176_1_1600 or CP046176_1_1691 or CP046176_1_345 | -
Decanoyl-[acyl-carrier protein]:malonyl-[acyl-carrier-protein] C-acyltransferase (decarboxylating) | H+ + Decanoyl-ACP + Malonyl-acyl-carrierprotein- -> CO2 + 3-oxododecanoyl-acp + ACP | cytosol | 2.3.1.85, 2.3.1.86 | CP046176_1_1600 or CP046176_1_345 or CP046176_1_3685 or CP046176_1_4310 or CP046176_1_4318 or CP046176_1_4351 | -
(3R)-3-Hydroxydodecanoyl-[acyl-carrier-protein]:NADP+ oxidoreductase | NADP + D-3-Hydroxydodecanoyl-[acp] <-> H+ + NADPH + 3-oxododecanoyl-acp | cytosol | 2.3.1.85, 2.3.1.86 | CP046176_1_1600 or CP046176_1_345 or CP046176_1_3640 or CP046176_1_4309 | -
fatty-acyl-ACP hydrolase | H2O + Decanoyl-ACP -> H+ + ACP + Decanoate | cytosol | 3.1.2.14 | - | -
fatty-acid--CoA ligase (decanoate), peroxisomal | ATP + CoA + Decanoate -> H+ + AMP + PPi + Decanoyl-CoA | cytosol | 6.2.1.2, 6.2.1.3 | CP046176_1_1600 or CP046176_1_345 | -
fatty-acyl-ACP hydrolase | H2O + Octanoyl-ACP -> H+ + ACP + octanoate | cytosol | 3.1.2.14 | - | -
octanoyl-CoA ligase | ATP + CoA + octanoate -> H+ + AMP + PPi + Octanoyl-CoA | cytosol | 6.2.1.2, 6.2.1.3 | CP046176_1_1600 or CP046176_1_345 | -
(3R)-3-Hydroxypalmitoyl-[acyl-carrier-protein] hydro-lyase | HMA <-> H2O + (2E)-Tetradecenoyl-[acp] | cytosol | 2.3.1.85, 2.3.1.86 | CP046176_1_1600 or CP046176_1_3335 or CP046176_1_345 | -
Tetradecanoyl-[acyl-carrier protein]:malonyl-CoA C-acyltransferase(decarboxylating, oxoacyl- and enoyl-reducing and thioester-hydrolysing) | H+ + NADPH + (2E)-Tetradecenoyl-[acp] -> NADP + Myristoyl-ACP | cytosol | 2.3.1.85, 2.3.1.86 | CP046176_1_1600 or CP046176_1_1691 or CP046176_1_345 | -
Tetradecanoyl-[acyl-carrier protein]:malonyl-[acyl-carrier-protein] C-acyltransferase (decarboxylating) | H+ + Myristoyl-ACP + Malonyl-acyl-carrierprotein- -> CO2 + 3-oxohexadecanoyl-acp + ACP | cytosol | 2.3.1.85, 2.3.1.86 | CP046176_1_1600 or CP046176_1_345 or CP046176_1_3685 or CP046176_1_4310 or CP046176_1_4318 or CP046176_1_4351 | -
(3R)-3-Hydroxypalmitoyl-[acyl-carrier-protein]:NADP+ oxidoreductase | NADP + R-3-hydroxypalmitoyl-acyl-carrierprotein- <-> H+ + NADPH + 3-oxohexadecanoyl-acp | cytosol | 2.3.1.85, 2.3.1.86 | CP046176_1_1600 or CP046176_1_345 or CP046176_1_3640 or CP046176_1_4309 | -
fatty-acyl-ACP hydrolase | H2O + Myristoyl-ACP -> H+ + ACP + Myristic acid | cytosol | 3.1.2.14 | - | -
acyl-coenzyme A ligase | ATP + CoA + Myristic acid -> H+ + AMP + PPi + Myristoyl-CoA | cytosol | 6.2.1.2, 6.2.1.3 | CP046176_1_1600 or CP046176_1_345 | -
(3R)-3-Hydroxybutanoyl-[acyl-carrier protein]:NADP+ oxidoreductase | NADP + (R)-3-Hydroxybutanoyl-[acyl-carrier protein] <-> H+ + NADPH + Acetoacetyl-ACP | cytosol | 2.3.1.85, 2.3.1.86 | CP046176_1_1600 or CP046176_1_345 or CP046176_1_3640 or CP046176_1_4309 | -
(3R)-3-Hydroxytetradecanoyl-[acyl-carrier-protein]:NADP+ oxidoreductase | NADP + HMA <-> H+ + NADPH + 3-oxotetradecanoyl-acp | cytosol | 2.3.1.85, 2.3.1.86 | CP046176_1_1600 or CP046176_1_345 or CP046176_1_3640 or CP046176_1_4309 | -
Acyl-[acyl-carrier-protein]:malonyl-[acyl-carrier-protein] C-acyltransferase (decarboxylating) | H+ + Malonyl-acyl-carrierprotein- + Acetyl-ACP -> CO2 + Acetoacetyl-ACP + ACP | cytosol | 2.3.1.85, 2.3.1.86 | CP046176_1_1600 or CP046176_1_345 or CP046176_1_3685 or CP046176_1_4310 or CP046176_1_4318 or CP046176_1_4351 | -
Dodecanoyl-[acyl-carrier protein]: malonyl-CoA C-acyltransferase(decarboxylating, oxoacyl- and enoyl-reducing and thioester-hydrolysing) | H+ + NADPH + (2E)-Dodecenoyl-[acp] -> NADP + Dodecanoyl-ACP | cytosol | 2.3.1.85, 2.3.1.86 | CP046176_1_1600 or CP046176_1_1691 or CP046176_1_345 | -
dodecanoyl-[acyl-carrier-protein]:malonyl-[acyl-carrier-protein] C-acyltransferase (decarboxylating) | H+ + Dodecanoyl-ACP + Malonyl-acyl-carrierprotein- -> CO2 + 3-oxotetradecanoyl-acp + ACP | cytosol | 2.3.1.85, 2.3.1.86 | CP046176_1_1600 or CP046176_1_345 or CP046176_1_3685 or CP046176_1_4310 or CP046176_1_4318 or CP046176_1_4351 | -
Dodecanoyl-[acyl-carrier-protein] hydrolase | H2O + Dodecanoyl-ACP -> H+ + ACP + ddca | cytosol | 3.1.2.21 | CP046176_1_1267 or CP046176_1_1877 | -
acyl-coenzyme A ligase | ATP + CoA + ddca -> H+ + AMP + PPi + Lauroyl-CoA | cytosol | 6.2.1.2, 6.2.1.3 | CP046176_1_1600 or CP046176_1_345 | -
4-methyl-3-oxo-hexanoyl-ACP:NADP+ oxidoreductase | H+ + NADPH + 4-methyl-3-oxo-hexanoyl-ACP <-> NADP + 4-methyl-3-hydroxy-hexanoyl-ACP | cytosol | 1.1.1.100 | CP046176_1_3640 or CP046176_1_4309 | -
6-methyl-3-oxo-octanoyl-ACP:NADP+ oxidoreductase | H+ + NADPH + 6-methyl-3-oxo-octanoyl-ACP <-> NADP + 6-methyl-3-hydroxy-octanoyl-ACP | cytosol | 1.1.1.100 | CP046176_1_3640 or CP046176_1_4309 | -
8-methyl-3-oxo-decanoyl-ACP:NADP+ oxidoreductase | H+ + NADPH + 8-methyl-3-oxo-decanoyl-ACP <-> NADP + 8-methyl-3-hydroxy-decanoyl-ACP | cytosol | 1.1.1.100 | CP046176_1_3640 or CP046176_1_4309 | -
10-methyl-3-oxo-dodecanoyl-ACP:NADP+ oxidoreductase | H+ + NADPH + 10-methyl-3-oxo-dodecanoyl-ACP <-> NADP + 10-methyl-3-hydroxy-dodecanoyl-ACP | cytosol | 1.1.1.100 | CP046176_1_3640 or CP046176_1_4309 | -
12-methyl-3-oxo-tetra-decanoyl-ACP:NADP+ oxidoreductase | H+ + NADPH + 12-methyl-3-oxo-tetra-decanoyl-ACP <-> NADP + 12-methyl-3-hydroxy-tetra-decanoyl-ACP | cytosol | 1.1.1.100 | CP046176_1_3640 or CP046176_1_4309 | -
14-methyl-3-oxo-hexa-decanoyl-ACP:NADP+ oxidoreductase | H+ + NADPH + 14-methyl-3-oxo-hexa-decanoyl-ACP <-> NADP + 14-methyl-3-hydroxy-hexa-decanoyl-ACP | cytosol | 1.1.1.100 | CP046176_1_3640 or CP046176_1_4309 | -
5-methyl-3-oxo-hexanoyl-ACP:NADP+ oxidoreductase | H+ + NADPH + 5-methyl-3-oxo-hexanoyl-ACP <-> NADP + 5-methyl-3-hydroxy-hexanoyl-ACP | cytosol | 1.1.1.100 | CP046176_1_3640 or CP046176_1_4309 | -
7-methyl-3-oxo-octanoyl-ACP:NADP+ oxidoreductase | H+ + NADPH + 7-methyl-3-oxo-octanoyl-ACP <-> NADP + 7-methyl-3-hydroxy-octanoyl-ACP | cytosol | 1.1.1.100 | CP046176_1_3640 or CP046176_1_4309 | -
9-methyl-3-oxo-decanoyl-ACP:NADP+ oxidoreductase | H+ + NADPH + 9-methyl-3-oxo-decanoyl-ACP <-> NADP + 9-methyl-3-hydroxy-decanoyl-ACP | cytosol | 1.1.1.100 | CP046176_1_3640 or CP046176_1_4309 | -
11-methyl-3-oxo-dodecanoyl-ACP:NADP+ oxidoreductase | H+ + NADPH + 11-methyl-3-oxo-dodecanoyl-ACP <-> NADP + 11-methyl-3-hydroxy-dodecanoyl-ACP | cytosol | 1.1.1.100 | CP046176_1_3640 or CP046176_1_4309 | -
13-methyl-3-oxo-tetra-decanoyl-ACP:NADP+ oxidoreductase | H+ + NADPH + 13-methyl-3-oxo-tetra-decanoyl-ACP <-> NADP + 13-methyl-3-hydroxy-tetra-decanoyl-ACP | cytosol | 1.1.1.100 | CP046176_1_3640 or CP046176_1_4309 | -
15-methyl-3-oxo-hexa-decanoyl-ACP:NADP+ oxidoreductase | H+ + NADPH + 15-methyl-3-oxo-hexa-decanoyl-ACP <-> NADP + 15-methyl-3-hydroxy-hexa-decanoyl-ACP | cytosol | 1.1.1.100 | CP046176_1_3640 or CP046176_1_4309 | -
4-methyl-3-oxo-pentanoyl-ACP:NADP+ oxidoreductase | H+ + NADPH + 4-methyl-3-oxo-pentanoyl-ACP <-> NADP + 4-methyl-3-hydroxy-pentanoyl-ACP | cytosol | 1.1.1.100 | CP046176_1_3640 or CP046176_1_4309 | -
6-methyl-3-oxo-heptanoyl-ACP:NADP+ oxidoreductase | H+ + NADPH + 6-methyl-3-oxo-heptanoyl-ACP <-> NADP + 6-methyl-3-hydroxy-heptanoyl-ACP | cytosol | 1.1.1.100 | CP046176_1_3640 or CP046176_1_4309 | -
8-methyl-3-oxo-nonanoyl-ACP:NADP+ oxidoreductase | H+ + NADPH + 8-methyl-3-oxo-nonanoyl-ACP <-> NADP + 8-methyl-3-hydroxy-nonanoyl-ACP | cytosol | 1.1.1.100 | CP046176_1_3640 or CP046176_1_4309 | -
10-methyl-3-oxo-undecanoyl-ACP:NADP+ oxidoreductase | H+ + NADPH + 10-methyl-3-oxo-undecanoyl-ACP <-> NADP + 10-methyl-3-hydroxy-undecanoyl-ACP | cytosol | 1.1.1.100 | CP046176_1_3640 or CP046176_1_4309 | -
12-methyl-3-oxo-tridecanoyl-ACP:NADP+ oxidoreductase | H+ + NADPH + 12-methyl-3-oxo-tridecanoyl-ACP <-> NADP + 12-methyl-3-hydroxy-tridecanoyl-ACP | cytosol | 1.1.1.100 | CP046176_1_3640 or CP046176_1_4309 | -
14-methyl-3-oxo-pentadecanoyl-ACP:NADP+ oxidoreductase | H+ + NADPH + 14-methyl-3-oxo-pentadecanoyl-ACP <-> NADP + 14-methyl-3-hydroxy-pentadecanoyl-ACP | cytosol | 1.1.1.100 | CP046176_1_3640 or CP046176_1_4309 | -
3-Hydroxyoctodecanoyl-ACP:NADP+ oxidoreductase | H+ + NADPH + 3-Oxooctodecanoyl-ACP <-> NADP + 3-Hydroxyoctodecanoyl-ACP | cytosol | 1.1.1.100 | CP046176_1_3640 or CP046176_1_4309 | -
Acyl-[acyl-carrier protein]:NADP+ oxidoreductase (A-specific) | H+ + NADPH + trans-2,3-Dehydroacyl-[acyl-carrier protein] -> NADP + Acyl-[acyl-carrier protein] | cytosol | 1.3.1.10, 1.3.1.104, 1.3.1.39 | CP046176_1_1691 | -
(3R)-3-Hydroxypalmitoyl-[acyl-carrier protein] hydro-lyase | R-3-hydroxypalmitoyl-acyl-carrierprotein- <-> H2O + 2-Hexadecenoyl-[acyl-carrier protein] | cytosol | 4.2.1.59 | CP046176_1_3335 | -
3-oxoacyl-[acyl-carrier-protein] synthase (n-C12:1) | H+ + Malonyl-acyl-carrierprotein- + cis-dec-3-enoyl-[acyl-carrier protein] -> CO2 + ACP + 3-oxo-cis-dodec-5-enoyl-[acyl-carrier protein] | cytosol | 2.3.1.179, 2.3.1.41 | CP046176_1_4310 or CP046176_1_4318 or CP046176_1_4351 | -
3-oxoacyl-[acyl-carrier-protein] reductase (n-C12:1) | H+ + NADPH + 3-oxo-cis-dodec-5-enoyl-[acyl-carrier protein] <-> NADP + (R)-3-hydroxy-cis-dodec-5-enoyl-[acyl-carrier protein] | cytosol | 1.1.1.100 | CP046176_1_3640 or CP046176_1_4309 | -
3-hydroxyacyl-[acyl-carrier-protein] dehydratase (n-C12:1) | (R)-3-hydroxy-cis-dodec-5-enoyl-[acyl-carrier protein] -> H2O + trans-3-cis-5-dodecenoyl-[acyl-carrier protein] | cytosol | 4.2.1.59 | CP046176_1_3335 | -
enoyl-[acyl-carrier-protein] reductase (NADPH) (n-C12:1) | H+ + NADPH + trans-3-cis-5-dodecenoyl-[acyl-carrier protein] <-> NADP + cis-dodec-5-enoyl-[acyl-carrier protein] | cytosol | 1.3.1.10, 1.3.1.104, 1.3.1.39 | CP046176_1_1691 | -
3-oxoacyl-[acyl-carrier-protein] synthase (n-C14:1) | H+ + Malonyl-acyl-carrierprotein- + cis-dodec-5-enoyl-[acyl-carrier protein] -> CO2 + ACP + 3-oxo-cis-myristol-7-eoyl-[acyl-carrier protein] | cytosol | 2.3.1.179, 2.3.1.41 | CP046176_1_4310 or CP046176_1_4318 or CP046176_1_4351 | -
3-oxoacyl-[acyl-carrier-protein] reductase (n-C14:1) | H+ + NADPH + 3-oxo-cis-myristol-7-eoyl-[acyl-carrier protein] <-> NADP + (R)-3-hydroxy-cis-myristol-7-eoyl-[acyl-carrier protein] | cytosol | 1.1.1.100 | CP046176_1_3640 or CP046176_1_4309 | -
3-hydroxyacyl-[acyl-carrier-protein] dehydratase (n-C14:1) | (R)-3-hydroxy-cis-myristol-7-eoyl-[acyl-carrier protein] -> H2O + trans-3-cis-7-myristoleoyl-[acyl-carrier protein] | cytosol | 4.2.1.59 | CP046176_1_3335 | -
enoyl-[acyl-carrier-protein] reductase (NADPH) (n-C14:1) | H+ + NADPH + trans-3-cis-7-myristoleoyl-[acyl-carrier protein] <-> NADP + Tetradecenoyl-ACP | cytosol | 1.3.1.10, 1.3.1.104, 1.3.1.39 | CP046176_1_1691 | -
3-oxoacyl-[acyl-carrier-protein] synthase (n-C16:1) | H+ + Malonyl-acyl-carrierprotein- + Tetradecenoyl-ACP -> CO2 + ACP + 3-oxo-cis-palm-9-eoyl-[acyl-carrier protein] | cytosol | 2.3.1.179, 2.3.1.41 | CP046176_1_4310 or CP046176_1_4318 or CP046176_1_4351 | -
3-oxoacyl-[acyl-carrier-protein] reductase (n-C16:1) | H+ + NADPH + 3-oxo-cis-palm-9-eoyl-[acyl-carrier protein] <-> NADP + (R)-3-hydroxy-cis-palm-9-eoyl-[acyl-carrier protein] | cytosol | 1.1.1.100 | CP046176_1_3640 or CP046176_1_4309 | -
3-hydroxyacyl-[acyl-carrier-protein] dehydratase (n-C16:1) | (R)-3-hydroxy-cis-palm-9-eoyl-[acyl-carrier protein] -> H2O + trans-3-cis-9-palmitoleoyl-[acyl-carrier protein] | cytosol | 4.2.1.59 | CP046176_1_3335 | -
enoyl-[acyl-carrier-protein] reductase (NADPH) (n-C16:1) | H+ + NADPH + trans-3-cis-9-palmitoleoyl-[acyl-carrier protein] <-> NADP + Hexadecenoyl-ACP | cytosol | 1.3.1.10, 1.3.1.104, 1.3.1.39 | CP046176_1_1691 | -
3-oxoacyl-[acyl-carrier-protein] synthase (n-C18:1) | H+ + Malonyl-acyl-carrierprotein- + Hexadecenoyl-ACP -> CO2 + ACP + 3-oxo-cis-vacc-11-enoyl-[acyl-carrier protein] | cytosol | 2.3.1.179, 2.3.1.41 | CP046176_1_4310 or CP046176_1_4318 or CP046176_1_4351 | -
3-oxoacyl-[acyl-carrier-protein] reductase (n-C18:1) | H+ + NADPH + 3-oxo-cis-vacc-11-enoyl-[acyl-carrier protein] <-> NADP + (R)-3-hydroxy-cis-vacc-11-enoyl-[acyl-carrier protein] | cytosol | 1.1.1.100 | CP046176_1_3640 or CP046176_1_4309 | -
3-hydroxyacyl-[acyl-carrier-protein] dehydratase (n-C18:1) | (R)-3-hydroxy-cis-vacc-11-enoyl-[acyl-carrier protein] -> H2O + trans-3-cis-11-vacceoyl-[acyl-carrier protein] | cytosol | 4.2.1.59 | CP046176_1_3335 | -
enoyl-[acyl-carrier-protein] reductase (NADPH) (n-C18:1) | H+ + NADPH + trans-3-cis-11-vacceoyl-[acyl-carrier protein] <-> NADP + Octadecenoyl-ACP | cytosol | 1.3.1.10, 1.3.1.104, 1.3.1.39 | CP046176_1_1691 | -
fatty-acid-CoA ligase (decanoate transport via vectoral Co-A coupling) | ATP [cytosol] + CoA [cytosol] + H+ [extracellular space] + Decanoate [extracellular space] -> 2 H+ [cytosol] + AMP [cytosol] + PPi [cytosol] + Decanoyl-CoA [cytosol] | several | 6.2.1.2, 6.2.1.3 | CP046176_1_1600 or CP046176_1_345 | -
fatty-acid-CoA ligase (dodecanoate transport via vectoral Co-A coupling) | ATP [cytosol] + CoA [cytosol] + H+ [extracellular space] + ddca [extracellular space] -> 2 H+ [cytosol] + AMP [cytosol] + PPi [cytosol] + Lauroyl-CoA [cytosol] | several | 6.2.1.2, 6.2.1.3 | CP046176_1_1600 or CP046176_1_345 | -
fatty-acid-CoA ligase (tetradecanoate transport via vectoral Co-A coupling) | ATP [cytosol] + CoA [cytosol] + H+ [extracellular space] + Myristic acid [extracellular space] -> 2 H+ [cytosol] + AMP [cytosol] + PPi [cytosol] + Myristoyl-CoA [cytosol] | several | 6.2.1.2, 6.2.1.3 | CP046176_1_1600 or CP046176_1_345 | -
fatty-acid-CoA ligase (tetradecenoate transport via vectoral Co-A coupling) | ATP [cytosol] + CoA [cytosol] + H+ [extracellular space] + tetradecenoate [extracellular space] -> H+ [cytosol] + AMP [cytosol] + PPi [cytosol] + Tetradecenoyl-CoA [cytosol] | several | 6.2.1.2, 6.2.1.3 | CP046176_1_1600 or CP046176_1_345 | -
fatty-acid-CoA ligase (hexadecanoate transport via vectoral Co-A coupling) | ATP [cytosol] + CoA [cytosol] + H+ [extracellular space] + Palmitate [extracellular space] -> 2 H+ [cytosol] + AMP [cytosol] + PPi [cytosol] + Palmitoyl-CoA [cytosol] | several | 6.2.1.2, 6.2.1.3 | CP046176_1_1600 or CP046176_1_345 | -
fatty-acid-CoA ligase (hexadecenoate transport via vectoral Co-A coupling) | ATP [cytosol] + CoA [cytosol] + H+ [extracellular space] + hexadecenoate [extracellular space] -> H+ [cytosol] + AMP [cytosol] + PPi [cytosol] + Hexadecenoyl-CoA [cytosol] | several | 6.2.1.2, 6.2.1.3 | CP046176_1_1600 or CP046176_1_345 | -
fatty-acid-CoA ligase (octadecanoate transport via vectoral Co-A coupling) | ATP [cytosol] + CoA [cytosol] + H+ [extracellular space] + ocdca [extracellular space] -> 2 H+ [cytosol] + AMP [cytosol] + PPi [cytosol] + strcoa [cytosol] | several | 6.2.1.2, 6.2.1.3 | CP046176_1_1600 or CP046176_1_345 | -
fatty-acid-CoA ligase (octadecenoate transport via vectoral Co-A coupling) | ATP [cytosol] + CoA [cytosol] + H+ [extracellular space] + octadecenoate [extracellular space] -> H+ [cytosol] + AMP [cytosol] + PPi [cytosol] + Octadecenoyl-CoA [cytosol] | several | 6.2.1.2, 6.2.1.3 | CP046176_1_1600 or CP046176_1_345 | -
fatty-acid-CoA ligase (hexanoate transport via vectoral Co-A coupling) | ATP [cytosol] + CoA [cytosol] + H+ [extracellular space] + Hexanoate [extracellular space] -> 2 H+ [cytosol] + AMP [cytosol] + PPi [cytosol] + Hexanoyl-CoA [cytosol] | several | 6.2.1.2, 6.2.1.3 | CP046176_1_1600 or CP046176_1_345 | -
fatty-acid-CoA ligase (octanoate transport via vectoral Co-A coupling) | ATP [cytosol] + CoA [cytosol] + H+ [extracellular space] + octanoate [extracellular space] -> 2 H+ [cytosol] + AMP [cytosol] + PPi [cytosol] + Octanoyl-CoA [cytosol] | several | 6.2.1.2, 6.2.1.3 | CP046176_1_1600 or CP046176_1_345 | -
fatty-acid--CoA ligase (octadecynoate) | ATP + CoA + octadecynoate -> AMP + PPi + Octadecynoyl-CoA | cytosol | 6.2.1.2, 6.2.1.3 | CP046176_1_1600 or CP046176_1_345 | -
fatty-acyl-ACP hydrolase | H2O + Octadecanoyl-ACP -> H+ + ACP + ocdca | cytosol | 3.1.2.14 | - | -
acyl-coenzyme A ligase | ATP + CoA + ocdca -> H+ + AMP + PPi + strcoa | cytosol | 6.2.1.2, 6.2.1.3 | CP046176_1_1600 or CP046176_1_345 | -
fatty-acid--CoA ligase (Iso-C16:1) | ATP + CoA + Fatty acid (Iso-C16:1) <-> H+ + AMP + PPi + Iso-C16:1 CoA | cytosol | 6.2.1.2, 6.2.1.3 | CP046176_1_1600 or CP046176_1_345 | -
fatty-acid--CoA ligase (anteiso-C17:1) | ATP + CoA + Fatty acid (Anteiso-C17:1) <-> H+ + AMP + PPi + Anteiso-C17:1 CoA | cytosol | 6.2.1.2, 6.2.1.3 | CP046176_1_1600 or CP046176_1_345 | -
fatty-acid--CoA ligase (Iso-C17:1) | ATP + CoA + Fatty acid (Iso-C17:1) <-> H+ + AMP + PPi + Iso-C17:1 CoA | cytosol | 6.2.1.2, 6.2.1.3 | CP046176_1_1600 or CP046176_1_345 | -
fatty-acid--CoA ligase (Iso-C14:0) | ATP + CoA + fa1 -> AMP + PPi + Iso-C14:0 CoA | cytosol | 6.2.1.2, 6.2.1.3 | CP046176_1_1600 or CP046176_1_345 | -
fatty-acid--CoA ligase (anteiso-C15:0) | ATP + CoA + fa4 -> AMP + PPi + Anteiso-C15:0 CoA | cytosol | 6.2.1.2, 6.2.1.3 | CP046176_1_1600 or CP046176_1_345 | -
fatty-acid--CoA ligase (Iso-C15:0) | ATP + CoA + fa3 -> AMP + PPi + Iso-C15:0 CoA | cytosol | 6.2.1.2, 6.2.1.3 | CP046176_1_1600 or CP046176_1_345 | -
fatty-acid--CoA ligase (Iso-C16:0) | ATP + CoA + fa6 -> AMP + PPi + Iso-C16:0 CoA | cytosol | 6.2.1.2, 6.2.1.3 | CP046176_1_1600 or CP046176_1_345 | -
fatty-acid--CoA ligase (Iso-C17:0) | ATP + CoA + fa11 -> AMP + PPi + Iso-C17:0 CoA | cytosol | 6.2.1.2, 6.2.1.3 | CP046176_1_1600 or CP046176_1_345 | -
acyl coa transferase (c18:1(c9)) | ATP + CoA + Oleate -> H+ + AMP + PPi + cis-octadec-9-enoyl-coa | cytosol | 6.2.1.2, 6.2.1.3 | CP046176_1_1600 or CP046176_1_345 | -
b-ketoacyl synthetase (Iso-C14:0) | 12 H+ + 8 NADPH + 4 Malonyl-acyl-carrierprotein- + Iso-C6:0 ACP -> 4 CO2 + 4 H2O + 8 NADP + 4 ACP + Iso-C14:0 ACP | cytosol | 2.3.1.179, 2.3.1.41 | CP046176_1_4310 or CP046176_1_4318 or CP046176_1_4351 | -
b-ketoacyl synthetase (Iso-C15:0) | 12 H+ + 8 NADPH + 4 Malonyl-acyl-carrierprotein- + Iso-C7:0 ACP -> 4 CO2 + 4 H2O + 8 NADP + 4 ACP + iso-C15:0 ACP | cytosol | 2.3.1.179, 2.3.1.41 | CP046176_1_4310 or CP046176_1_4318 or CP046176_1_4351 | -
b-ketoacyl synthetase (C15:0) | 15 H+ + 10 NADPH + 5 Malonyl-acyl-carrierprotein- + Fatty Acid (n-C5:0 ACP) -> 5 CO2 + 5 H2O + 10 NADP + 5 ACP + pentadecanoyl-ACP (n-C15:0ACP) | cytosol | 2.3.1.179, 2.3.1.41 | CP046176_1_4310 or CP046176_1_4318 or CP046176_1_4351 | -
b-ketoacyl synthetase (Iso-C16:0) | 15 H+ + 10 NADPH + 5 Malonyl-acyl-carrierprotein- + Iso-C6:0 ACP -> 5 CO2 + 5 H2O + 10 NADP + 5 ACP + Iso-C16:0 ACP | cytosol | 2.3.1.179, 2.3.1.41 | CP046176_1_4310 or CP046176_1_4318 or CP046176_1_4351 | -
b-ketoacyl synthetase (C17:0) | 18 H+ + 12 NADPH + 6 Malonyl-acyl-carrierprotein- + Fatty Acid (n-C5:0 ACP) -> 6 CO2 + 6 H2O + 12 NADP + 6 ACP + heptadecanoyl-ACP (n-C17:0ACP) | cytosol | 2.3.1.179, 2.3.1.41 | CP046176_1_4310 or CP046176_1_4318 or CP046176_1_4351 | -
RXN-9548 | H2O + Stearoyl-[acyl-carrier protein] -> H+ + ACP + ocdca | cytosol | 3.1.2.14 | - | -